A KEGG organism pathway
Organism: Alteromonas sp. Mex14 (Prokaryotes > Bacteria > other Gammaproteobacteria > Alteromonas)
Genes are placed on KEGG's reference pathway by orthology. The organism may not use every step.
Only part of this genome's gene assignments is listed here.

## Interactions and regulation (reference wiring, genes placed by orthology)
* BM527_00790 [acrA] binds BM527_02905 [acrB].

## Genes
* BM527_00790: efflux transporter periplasmic adaptor subunit [K03585]
* BM527_02765: peptidylprolyl isomerase [K03767; EC 5.2.1.8]
* BM527_02905: multidrug transporter AcrB [K18138]

Name of this pathway: Cationic antimicrobial peptide (CAMP) resistance - Alteromonas sp. Mex14
KEGG pathway altm01503
Class: Human Diseases > Drug resistance: antimicrobial

Cationic antimicrobial peptides (CAMPs) play an important role in host defense against microbial infection and are key components of the innate immune response. These are found among all classes of life ranging from prokaryotes to humans. In addition to the natural peptides, thousands of synthetic variants have been produced. CAMPs weaken the integrity of the bacterial inner and outer membranes and subsequently kill bacterial cells. On the other hand, bacteria have developed a number of mechanisms against CAMPs. These resistance mechanisms include decreased affinity to CAMPs by substitution of anionic cell surface constituents with cationic molecules; biosynthesis and crosslinking of cell envelope components; external trapping mechanisms that bind or neutralize the CAMPs by direct secretion of proteins, or the release of CAMPs binding molecules from the host cell surface; membrane efflux pumps; and production of peptidases.
